One subsystem of EMBL GEMs Corynebacterium aurimucosum 1237 CAUR, a genome-scale metabolic model of Corynebacterium aurimucosum 1237 CAUR: 98 reactions and 79 genes.
The model file names no subsystems; reactions are grouped by the subsystem or pathway that their identifiers have in BiGG, VMH, KEGG or MetaCyc, so a group may be only a fragment of its pathway.

1. 4-aminobenzoate synthase, EC 4.1.3.38
   4-amino-4-deoxychorismate → 4-Aminobenzoate + H+ + Pyruvate  (cytosol)
   Genes: WP_049360049.1 or WP_080971223.1

2. Dihydropteroate synthase, EC 2.5.1.15
   4-Aminobenzoate + 6-hydroxymethyl-dihydropterin pyrophosphate → Dihydropteroate + Diphosphate  (cytosol)
   Genes: WP_049360227.1 or WP_049361452.1

3. Dihydrofolate synthase, EC 6.3.2.17
   ATP + Dihydropteroate + L-Glutamate → ADP + 7,8-Dihydrofolate + H+ + Phosphate  (cytosol)
   Genes: WP_049361639.1

4. Dihydrofolate reductase, EC 1.5.1.3
   7,8-Dihydrofolate + H+ + NADPH ⇌ NADP+ + 5,6,7,8-Tetrahydrofolate  (cytosol)
   Genes: WP_049358595.1

5. 1-deoxy-D-xylulose 5-phosphate synthase, EC 2.2.1.7
   Glyceraldehyde 3-phosphate + H+ + Pyruvate → CO2 + 1-deoxy-D-xylulose 5-phosphate  (cytosol)
   Genes: WP_049361245.1

6. 1-deoxy-D-xylulose reductoisomerase, EC 1.1.1.267
   1-deoxy-D-xylulose 5-phosphate + H+ + NADPH → 2-C-methyl-D-erythritol 4-phosphate + NADP+  (cytosol)
   Genes: WP_049361161.1

7. 2-C-methyl-D-erythritol 4-phosphate cytidylyltransferase, EC 2.7.7.60
   2-C-methyl-D-erythritol 4-phosphate + CTP + H+ → 4-(cytidine 5'-diphospho)-2-C-methyl-D-erythritol + Diphosphate  (cytosol)
   Genes: WP_049360154.1

8. 4-(cytidine 5'-diphospho)-2-C-methyl-D-erythritol kinase, EC 2.7.1.148
   4-(cytidine 5'-diphospho)-2-C-methyl-D-erythritol + ATP → 2-phospho-4-(cytidine 5'-diphospho)-2-C-methyl-D-erythritol + ADP + H+  (cytosol)
   Genes: WP_049360492.1

9. 2-C-methyl-D-erythritol 2,4-cyclodiphosphate synthase, EC 4.6.1.12
   2-phospho-4-(cytidine 5'-diphospho)-2-C-methyl-D-erythritol → 2-C-methyl-D-erythritol 2,4-cyclodiphosphate + CMP  (cytosol)
   Genes: WP_049360150.1

10. 2C-methyl-D-erythritol 2,4 cyclodiphosphate dehydratase
   2-C-methyl-D-erythritol 2,4-cyclodiphosphate + NADH → 1-hydroxy-2-methyl-2-(E)-butenyl 4-diphosphate + H2O + NAD+  (cytosol)
   Genes: WP_023021310.1

11. 1-hydroxy-2-methyl-2-(E)-butenyl 4-diphosphate reductase (dmpp), EC 1.17.1.2
   H+ + 1-hydroxy-2-methyl-2-(E)-butenyl 4-diphosphate + NADH → Dimethylallyl diphosphate + H2O + NAD+  (cytosol)
   Genes: WP_023021654.1 or WP_049361483.1

12. Dimethylallyltranstransferase, EC 2.5.1.1
   Dimethylallyl diphosphate + Isopentenyl diphosphate → Geranyl diphosphate + Diphosphate  (cytosol)
   Genes: WP_049358687.1 or WP_049361252.1

13. Geranyltranstransferase, EC 2.5.1.10
   Geranyl diphosphate + Isopentenyl diphosphate → Farnesyl diphosphate + Diphosphate  (cytosol)
   Genes: WP_049358687.1 or WP_049361252.1 or WP_049361499.1

14. Octaprenyl pyrophosphate synthase, EC 2.5.1.90
   Farnesyl diphosphate + 5 Isopentenyl diphosphate → All-trans-Octaprenyl diphosphate + 5 Diphosphate  (cytosol)
   Genes: WP_049358687.1

15. 1,4-dihydroxy-2-naphthoate octaprenyltransferase
   1,4-Dihydroxy-2-naphthoate + All-trans-Octaprenyl diphosphate → 2-Demethylmenaquinone 8 + CO2 + H+ + Diphosphate  (cytosol)
   Genes: WP_049358703.1

16. Isopentenyl-diphosphate D-isomerase, EC 5.3.3.2
   Isopentenyl diphosphate ⇌ Dimethylallyl diphosphate  (cytosol)
   Genes: WP_049361589.1

17. 1-hydroxy-2-methyl-2-(E)-butenyl 4-diphosphate reductase (ipdp), EC 1.17.1.2
   H+ + 1-hydroxy-2-methyl-2-(E)-butenyl 4-diphosphate + NADH → H2O + Isopentenyl diphosphate + NAD+  (cytosol)
   Genes: WP_023021654.1 or WP_049361483.1

18. Thiazole phosphate synthesis
   ATP + L-Cysteine + 1-deoxy-D-xylulose 5-phosphate + L-Tyrosine → 4-Methyl-5-(2-phosphoethyl)-thiazole + L-Alanine + AMP + CO2 + H+ + H2O + Diphosphate + 4-Hydroxy-benzyl alcohol  (cytosol)

19. Thiamine-phosphate diphosphorylase, EC 2.5.1.3
   2-Methyl-4-amino-5-hydroxymethylpyrimidine diphosphate + 4-Methyl-5-(2-phosphoethyl)-thiazole + H+ → Diphosphate + Thiamin monophosphate  (cytosol)
   Genes: WP_049360891.1

20. Thiamine-phosphate kinase, EC 2.7.4.16
   ATP + Thiamin monophosphate → ADP + Thiamine diphosphate  (cytosol)
   Genes: WP_080971145.1

21. 2-oxoglutarate decarboxylase, EC 4.1.1.71
   2-Oxoglutarate + H+ + Thiamine diphosphate → CO2 + Succinate semialdehyde-thiamin diphosphate anion  (cytosol)
   Genes: WP_049358878.1

22. 2-succinyl-6-hydroxy-2,4-cyclohexadiene 1-carboxylate synthase
   Isochorismate + Succinate semialdehyde-thiamin diphosphate anion → 2-Succinyl-6-hydroxy-2,4-cyclohexadiene-1-carboxylate + Pyruvate + Thiamine diphosphate  (cytosol)
   Genes: WP_049358878.1

23. O-succinylbenzoate-CoA synthase, EC 4.2.1.113
   2-Succinyl-6-hydroxy-2,4-cyclohexadiene-1-carboxylate → H2O + O-Succinylbenzoate  (cytosol)
   Genes: WP_049358879.1

24. O-succinylbenzoate-CoA ligase, EC 6.2.1.26
   ATP + CoA + O-Succinylbenzoate → AMP + Diphosphate + O-Succinylbenzoyl-CoA  (cytosol)
   Genes: WP_005322961.1

25. Naphthoate synthase, EC 4.1.3.36
   O-Succinylbenzoyl-CoA → CoA + 1,4-Dihydroxy-2-naphthoate  (cytosol)
   Genes: WP_049358881.1

26. Thiamin pyrophosphatase, EC 3.6.1.15
   H2O + Thiamine diphosphate → H+ + Phosphate + Thiamin monophosphate  (cytosol)
   Genes: WP_005325862.1

27. Acidphosphatase, EC 3.1.3.2
   2 H2O + Thiamine diphosphate → H+ + 2 Phosphate + Thiamin  (cytosol)

28. 4-amino-2-methyl-5-phosphomethylpyrimidine synthetase
   5-amino-1-(5-phospho-D-ribosyl)imidazole + H2O → 4-Amino-2-methyl-5-phosphomethylpyrimidine + 2 Formate + 4 H+  (cytosol)
   Genes: WP_049361043.1

29. Phosphomethylpyrimidine kinase, EC 2.7.4.7
   4-Amino-2-methyl-5-phosphomethylpyrimidine + ATP → 2-Methyl-4-amino-5-hydroxymethylpyrimidine diphosphate + ADP  (cytosol)
   Genes: WP_049360893.1

30. 2-Methyl-4-amino-5-hydroxymethylpyrimidine diphosphatase
   2-Methyl-4-amino-5-hydroxymethylpyrimidine diphosphate + H2O → 4-Amino-2-methyl-5-phosphomethylpyrimidine + H+ + Phosphate  (cytosol)
   Genes: WP_005325862.1

31. 4-amino-2-methyl-5-phosphomethylpyrimidine synthetase
   5-amino-1-(5-phospho-D-ribosyl)imidazole + H2O + NAD+ → 4-Amino-2-methyl-5-phosphomethylpyrimidine + 2 Formate + 3 H+ + NADH  (cytosol)
   Genes: WP_049361043.1

32. Biotin synthase (ala-L producing)
   L-Cysteine + Dethiobiotin → L-Alanine + Biotin + 2 H+  (cytosol)
   Genes: WP_034655643.1

33. Biotin synthase, EC 2.8.1.6
   Dethiobiotin + 2 Sulfur ⇌ Biotin + Hydrogen sulfide  (cytosol)
   Genes: WP_034655643.1

34. 3,4-Dihydroxy-2-butanone-4-phosphate synthase, EC 4.1.99.12
   D-Ribulose 5-phosphate → 3,4-dihydroxy-2-butanone 4-phosphate + Formate + H+  (cytosol)

35. Riboflavin synthase, EC 2.5.1.78
   4-(1-D-Ribitylamino)-5-aminouracil + 3,4-dihydroxy-2-butanone 4-phosphate → 6,7-Dimethyl-8-(1-D-ribityl)lumazine + 2 H2O + Phosphate  (cytosol)
   Genes: WP_049360770.1 and WP_049360773.1

36. Riboflavin synthase, EC 2.5.1.9
   2 6,7-Dimethyl-8-(1-D-ribityl)lumazine → 4-(1-D-Ribitylamino)-5-aminouracil + Riboflavin  (cytosol)
   Genes: WP_049360770.1 and WP_049360773.1

37. Riboflavin kinase, EC 2.7.1.26
   ATP + Riboflavin → ADP + FMN + H+  (cytosol)
   Genes: WP_049360935.1 or WP_049361188.1

38. FMN adenylyltransferase, EC 2.7.7.2
   ATP + FMN + H+ → FAD + Diphosphate  (cytosol)
   Genes: WP_049361188.1

39. FMN reductase, EC 1.5.1.42
   FMN + H+ + NADH → Reduced FMN + NAD+  (cytosol)
   Genes: WP_049358557.1 or WP_049358972.1 or WP_049360703.1

40. FMN reductase, EC 1.5.1.39
   FMN + H+ + NADPH → Reduced FMN + NADP+  (cytosol)
   Genes: WP_049358972.1 or WP_049360703.1

41. 2,3-dihydroxybenzoylserine hydrolase
   2,3-dihydroxybenzoylserine + H2O → 2,3-Dihydroxybenzoate + L-Serine  (cytosol)

42. 2,3-dihydro-2,3-dihydroxybenzoate dehydrogenase, EC 1.3.1.28
   2,3-Dihydro-2,3-dihydroxybenzoate + NAD+ ⇌ 2,3-Dihydroxybenzoate + H+ + NADH  (cytosol)

43. 2,3-dihydroxybenzoate adenylate synthase, EC 2.7.7.58
   2,3-Dihydroxybenzoate + ATP → (2,3-Dihydroxybenzoyl)adenylate + Diphosphate  (cytosol)

44. Enterochelin synthase
   3 (2,3-Dihydroxybenzoyl)adenylate + 3 L-seryl-AMP → 6 AMP + Enterochelin + 9 H+  (cytosol)

45. (L-seryl)adenylate synthase
   ATP + H+ + L-Serine ⇌ Diphosphate + L-seryl-AMP  (cytosol)
   Genes: WP_049360268.1

46. Erythrose 4-phosphate dehydrogenase, EC 1.2.1.72
   D-Erythrose 4-phosphate + H2O + NAD+ ⇌ 4-Phospho-D-erythronate + 2 H+ + NADH  (cytosol)
   Genes: WP_049360784.1

47. Erythronate 4-phosphate (4per) dehydrogenase, EC 1.1.1.290
   4-Phospho-D-erythronate + NAD+ ⇌ H+ + NADH + 2-Oxo-3-hydroxy-4-phosphobutanoate  (cytosol)

48. O-Phospho-4-hydroxy-L-threonine:2-oxoglutarate aminotransferase, EC 2.6.1.52
   L-Glutamate + 2-Oxo-3-hydroxy-4-phosphobutanoate ⇌ 2-Oxoglutarate + O-Phospho-4-hydroxy-L-threonine  (cytosol)
   Genes: WP_049360625.1

49. FAD reductase, EC 1.5.1.45
   FAD + H+ + NADH → FADH2 + NAD+  (cytosol)
   Genes: WP_049360889.1

50. Glutathione oxidoreductase, EC 1.8.1.7
   Oxidized glutathione + H+ + NADPH ⇌ 2 Reduced glutathione + NADP+  (cytosol)
   Genes: WP_049361167.1

51. GTP cyclohydrolase I, EC 3.5.4.16
   GTP + H2O → 2-Amino-4-hydroxy-6-(erythro-1,2,3-trihydroxypropyl)dihydropteridine triphosphate + Formate + H+  (cytosol)
   Genes: WP_005325658.1

52. Dihydroneopterin triphosphate pyrophosphatase, EC 3.6.1.67
   2-Amino-4-hydroxy-6-(erythro-1,2,3-trihydroxypropyl)dihydropteridine triphosphate + H2O → Dihydroneopterin monophosphate + H+ + Diphosphate  (cytosol)
   Genes: WP_005323485.1 or WP_049358908.1 or WP_049358957.1 or WP_049359349.1

53. Dihydroneopterin monophosphate dephosphorylase, EC 3.6.1.-
   Dihydroneopterin monophosphate + H2O → Dihydroneopterin + Phosphate  (cytosol)
   Genes: WP_049358957.1 or WP_049359349.1 or WP_049360203.1

54. Dihydroneopterin aldolase reversible, EC 4.1.2.25
   Dihydroneopterin ⇌ 6-hydroxymethyl dihydropterin + Glycolaldehyde  (cytosol)
   Genes: WP_049360223.1

55. 6-hydroxymethyl-dihydropterin pyrophosphokinase, EC 2.7.6.3
   6-hydroxymethyl dihydropterin + ATP → 6-hydroxymethyl-dihydropterin pyrophosphate + AMP + H+  (cytosol)

56. GTP cyclohydrolase II (25drapp), EC 3.5.4.25
   GTP + 3 H2O → 2,5-Diamino-6-(ribosylamino)-4-(3H)-pyrimidinone 5'-phosphate + Formate + 2 H+ + Diphosphate  (cytosol)

57. Diaminohydroxyphosphoribosylaminopryrimidine deaminase (25drapp), EC 3.5.4.26
   2,5-Diamino-6-(ribosylamino)-4-(3H)-pyrimidinone 5'-phosphate + H+ + H2O → 5-Amino-6-(5'-phosphoribosylamino)uracil + Ammonium  (cytosol)
   Genes: WP_049360768.1

58. 5-amino-6-(5-phosphoribosylamino)uracil reductase, EC 1.1.1.193
   5-Amino-6-(5'-phosphoribosylamino)uracil + H+ + NADPH → 5-Amino-6-(5'-phosphoribitylamino)uracil + NADP+  (cytosol)
   Genes: WP_049361249.1

59. Pyrimidine phosphatase, EC 3.1.3.-
   5-Amino-6-(5'-phosphoribitylamino)uracil + H2O → 4-(1-D-Ribitylamino)-5-aminouracil + Phosphate  (cytosol)

60. GTP diphosphokinase, EC 2.7.6.5
   ATP + GTP → AMP + Guanosine 3'-diphosphate 5'-triphosphate + H+  (cytosol)
   Genes: WP_023027873.1 or WP_049360688.1

61. Guanosine 3'-diphosphate 5'-triphosphate 3'-diphosphatase, EC 3.1.7.2
   Guanosine 3'-diphosphate 5'-triphosphate + H2O → GTP + Diphosphate  (cytosol)

62. Hydroxyethylthiazole kinase, EC 2.7.1.50
   4-Methyl-5-(2-hydroxyethyl)-thiazole + ATP → 4-Methyl-5-(2-phosphoethyl)-thiazole + ADP + H+  (cytosol)
   Genes: WP_049360889.1 or WP_049360891.1

63. Hydroxymethylpyrimidine kinase (ATP), EC 2.7.1.49
   4-Amino-5-hydroxymethyl-2-methylpyrimidine + ATP → 4-Amino-2-methyl-5-phosphomethylpyrimidine + ADP + H+  (cytosol)
   Genes: WP_049360893.1

64. Isochorismate synthase, EC 5.4.4.2
   Chorismate ⇌ Isochorismate  (cytosol)
   Genes: WP_049360949.1

65. Isochorismatase, EC 3.3.2.1
   H2O + Isochorismate → 2,3-Dihydro-2,3-dihydroxybenzoate + Pyruvate  (cytosol)

66. 3-methyl-2-oxobutanoate hydroxymethyltransferase, EC 2.1.2.11
   3-Methyl-2-oxobutanoate + H2O + 5,10-Methylenetetrahydrofolate → 2-Dehydropantoate + 5,6,7,8-Tetrahydrofolate  (cytosol)

67. 2-dehydropantoate 2-reductase, EC 1.1.1.169
   2-Dehydropantoate + H+ + NADPH → NADP+ + (R)-Pantoate  (cytosol)

68. Pantothenate synthase, EC 6.3.2.1
   Beta-Alanine + ATP + (R)-Pantoate → AMP + H+ + (R)-Pantothenate + Diphosphate  (cytosol)
   Genes: WP_049360211.1

69. Pantothenate kinase, EC 2.7.1.33
   ATP + (R)-Pantothenate → D-4'-Phosphopantothenate + ADP + H+  (cytosol)
   Genes: WP_049361498.1

70. Phosphopantothenate-cysteine ligase, EC 6.3.2.5
   D-4'-Phosphopantothenate + CTP + L-Cysteine → N-((R)-4-Phosphopantothenoyl)-L-cysteine + CMP + H+ + Diphosphate  (cytosol)
   Genes: WP_049360754.1

71. Phosphopantothenoylcysteine decarboxylase, EC 4.1.1.36
   N-((R)-4-Phosphopantothenoyl)-L-cysteine + H+ → CO2 + Pantetheine 4'-phosphate  (cytosol)
   Genes: WP_049360754.1

72. Pantetheine-phosphate adenylyltransferase, EC 2.7.7.3
   ATP + H+ + Pantetheine 4'-phosphate → Dephospho-CoA + Diphosphate  (cytosol)
   Genes: WP_023021668.1

73. Dephospho-CoA kinase, EC 2.7.1.24
   ATP + Dephospho-CoA → ADP + CoA + H+  (cytosol)
   Genes: WP_049358460.1

74. NAD diphosphatase, EC 3.6.1.9
   H2O + NAD+ → AMP + 2 H+ + NMN  (cytosol)
   Genes: WP_049359334.1 or WP_080971251.1

75. NAD kinase, EC 2.7.1.23
   ATP + NAD+ → ADP + H+ + NADP+  (cytosol)
   Genes: WP_049360927.1

76. NAD synthase (nh3), EC 6.3.1.5
   ATP + Deamino-NAD+ + Ammonium → AMP + H+ + NAD+ + Diphosphate  (cytosol)
   Genes: WP_049360972.1

77. Nicotinamidase, EC 3.5.1.19
   H2O + Nicotinamide → Nicotinate + Ammonium  (cytosol)
   Genes: WP_049361044.1

78. Nicotinic acid mononucleotide pyrophosphorylase, EC 6.3.4.21
   ATP + H2O + Nicotinate + 5-Phospho-alpha-D-ribose 1-diphosphate → ADP + Nicotinate D-ribonucleotide + Phosphate + Diphosphate  (cytosol)
   Genes: WP_049361007.1

79. Coproporphyrinogen oxidase (O2 required), EC 1.3.3.3
   Coproporphyrinogen III + 2 H+ + O2 → 2 CO2 + 2 H2O + Protoporphyrinogen IX  (cytosol)
   Genes: WP_049361577.1

80. Protoporphyrinogen oxidase (aerobic), EC 1.3.3.4
   1.5 O2 + Protoporphyrinogen IX → 3 H2O + Protoporphyrin  (cytosol)
   Genes: WP_049358723.1 or WP_049361386.1

81. Ferrochelatase, EC 4.99.1.1
   Fe2+ + Protoporphyrin → 2 H+ + Protoheme  (cytosol)
   Genes: WP_049360831.1

82. Glutamate-1-semialdehyde aminotransferase, EC 5.4.3.8
   L-Glutamate 1-semialdehyde ⇌ 5-Amino-4-oxopentanoate  (cytosol)
   Genes: WP_049358716.1

83. Porphobilinogen synthase, EC 4.2.1.24
   2 5-Amino-4-oxopentanoate → H+ + 2 H2O + Porphobilinogen  (cytosol)
   Genes: WP_049358730.1

84. Hydroxymethylbilane synthase, EC 4.3.1.8
   H2O + 4 Porphobilinogen → Hydroxymethylbilane + 4 Ammonium  (cytosol)
   Genes: WP_049358733.1

85. Uroporphyrinogen-III synthase, EC 4.2.1.75
   Hydroxymethylbilane → H2O + Uroporphyrinogen III  (cytosol)
   Genes: WP_049358731.1

86. Uroporphyrinogen methyltransferase, EC 2.1.1.107
   2 S-Adenosyl-L-methionine + Uroporphyrinogen III → 2 S-Adenosyl-L-homocysteine + Dihydrosirohydrochlorin + H+  (cytosol)
   Genes: WP_053083872.1

87. Sirohydrochlorin dehydrogenase (NAD), EC 1.3.1.76
   Dihydrosirohydrochlorin + NAD+ → H+ + NADH + Sirohydrochlorin  (cytosol)
   Genes: WP_053083872.1

88. Sirohydrochlorin ferrochelatase, EC 4.99.1.4
   Fe2+ + Sirohydrochlorin → 3 H+ + Siroheme  (cytosol)
   Genes: WP_053083872.1

89. SHCHD3
   Dihydrosirohydrochlorin + NAD+ → H+ + NADH + Sirohydrochlorin 2  (cytosol)
   Genes: WP_053083872.1

90. Uroporphyrinogen decarboxylase (uroporphyrinogen III), EC 4.1.1.37
   4 H+ + Uroporphyrinogen III → 4 CO2 + Coproporphyrinogen III  (cytosol)
   Genes: WP_049358724.1

91. Glutamyl-tRNA reductase, EC 1.2.1.70
   L-Glutamyl-tRNA(Glu) + H+ + NADPH → L-Glutamate 1-semialdehyde + NADP+ + TRNA (Glu)  (cytosol)
   Genes: WP_049358734.1

92. Glutamyl-tRNA synthetase, EC 6.1.1.24
   ATP + L-Glutamate + TRNA (Glu) → AMP + L-Glutamyl-tRNA(Glu) + Diphosphate  (cytosol)
   Genes: WP_049361278.1

93. Hypothetical enyme, EC 3.1.3.74
   H2O + Pyridoxamine 5'-phosphate → Phosphate + Pyridoxamine  (cytosol)
   Genes: WP_049358564.1

94. Pyridoxamine kinase, EC 2.7.1.35
   ATP + Pyridoxamine → ADP + H+ + Pyridoxamine 5'-phosphate  (cytosol)

95. Pyridoxine 5-phosphate phosphatase, EC 3.1.3.74
   H2O + Pyridoxine 5'-phosphate → Phosphate + Pyridoxine  (cytosol)
   Genes: WP_049358564.1 or WP_049361571.1

96. Pyridoxine kinase, EC 2.7.1.35
   ATP + Pyridoxine → ADP + H+ + Pyridoxine 5'-phosphate  (cytosol)

97. Pyridoxal kinase, EC 2.7.1.35
   ATP + Pyridoxal → ADP + H+ + Pyridoxal 5'-phosphate  (cytosol)
   Genes: WP_049361571.1

98. Pyridoxal 5-phosphate phosphatase, EC 3.1.3.74
   H2O + Pyridoxal 5'-phosphate → Phosphate + Pyridoxal  (cytosol)
   Genes: WP_023020087.1 or WP_049358564.1 or WP_049361571.1

Genes: WP_005325862.1, WP_049360049.1, WP_080971223.1, WP_049361043.1, WP_049361249.1, WP_034655643.1, WP_049360492.1, WP_049361577.1, WP_049358595.1, WP_049361639.1, WP_049358703.1, WP_049360223.1, WP_049360768.1, WP_049360227.1, WP_049361452.1, WP_049358687.1, WP_049361252.1, WP_023021654.1, WP_049361483.1, WP_049358957.1, WP_049359349.1, WP_049360203.1, WP_005323485.1, WP_049358908.1, WP_049358460.1, WP_049361161.1, WP_049361245.1, WP_049360784.1, WP_049360889.1, WP_049360831.1, WP_049361188.1, WP_049358557.1, WP_049358972.1, WP_049360703.1, WP_049358716.1, WP_049358734.1, WP_049361278.1, WP_049361499.1, WP_049361167.1, WP_005325658.1, WP_023027873.1, WP_049360688.1, WP_049360891.1, WP_049358733.1, WP_049360893.1, WP_049358564.1, WP_049360949.1, WP_049361589.1, WP_023021310.1, WP_049360150.1, WP_049360154.1, WP_049359334.1, WP_080971251.1, WP_049360927.1, WP_049360972.1, WP_049361007.1, WP_049361044.1, WP_049358881.1, WP_049360625.1, WP_049358878.1, WP_049360211.1, WP_049361571.1, WP_049361498.1, WP_049358730.1, WP_049360754.1, WP_049358723.1, WP_049361386.1, WP_023021668.1, WP_023020087.1, WP_049360935.1, WP_049360770.1, WP_049360773.1, WP_049360268.1, WP_053083872.1, WP_005322961.1, WP_049358879.1, WP_080971145.1, WP_049358731.1, WP_049358724.1

Subsystem: Cofactor and Prosthetic Group Biosynthesis